aerobic respiration I (cytochrome c) in an organism or community that the file does not name
Subsystem of ecoli (jotech/gapseq), a genome-scale metabolic model of an organism or community that the file does not name. It holds 25 reactions and 25 genes.

1. NADH dehydrogenase (ubiquinone-8 & 3 protons) (periplasm), EC 7.1.1.2
   5 H+ [cytosol] + NADH [cytosol] + Ubiquinone-8 [cytosol] <-> NAD [cytosol] + 4 H+ [extracellular space] + Ubiquinol-8 [cytosol]
   Genes: NP_415139.2

2. dihydronicotinamide adenine dinucleotide-coenzyme Q reductase, EC 7.1.1.2
   H+ + NADH + Ubiquinone-8 -> NAD + Ubiquinol-8  (cytosol)
   Genes: NP_415139.2

3. Complex I dehydrogenase, EC 7.1.1.2
   H+ + NADH + Ubiquinone-6 -> NAD + Ubiquinol-6  (cytosol)
   Genes: NP_415139.2

4. ubiquinol---cytochrome-c reductase, EC 7.1.1.8
   2 Cytochrome c3+ [extracellular space] + Ubiquinol-8 [extracellular space] -> 2 H+ [cytosol] + 2 Cytochrome c2+ [extracellular space] + Ubiquinone-8 [extracellular space]
   Genes: NP_416708.1 or NP_416709.1

5. cytochrome-c reductase (ubiquinol8: 4 protons translocated), EC 7.1.1.8
   2 Cytochrome c3+ [cytosol] + Ubiquinol-8 [cytosol] -> 2 Cytochrome c2+ [cytosol] + 2 H+ [extracellular space] + Ubiquinone-8 [cytosol]
   Genes: NP_416708.1 or NP_416709.1

6. cytochrome-c reductase (menaquinol 7: 3 protons), EC 7.1.1.8
   H+ [cytosol] + 2 Cytochrome c3+ [cytosol] + mql7 [cytosol] <-> 2 Cytochrome c2+ [cytosol] + 3 H+ [extracellular space] + Menaquinone 7 [cytosol]
   Genes: NP_416708.1 or NP_416709.1

7. quinone reductase, EC 7.1.1.2
   H+ + NADH + Menaquinone 7 -> NAD + mql7  (cytosol)
   Genes: NP_414588.1 or NP_415139.2 or NP_415524.1 or NP_417810.1 or NP_418169.1 or NP_418632.1

8. NADH dehydrogenase (menaquinone-7 & 4 protons), EC 7.1.1.2
   5 H+ [cytosol] + NADH [cytosol] + Menaquinone 7 [cytosol] -> NAD [cytosol] + 4 H+ [extracellular space] + mql7 [cytosol]
   Genes: NP_415139.2

9. NADH dehydrogenase (methylmenaquinone7 & no proton), EC 7.1.1.2
   H+ + NADH + methylmenaquinone 7 -> NAD + methymenaquinol 7  (cytosol)
   Genes: NP_415139.2

10. NADH dehydrogenase (methylmenaquinone-7 & 4 protons), EC 7.1.1.2
   5 H+ [cytosol] + NADH [cytosol] + methylmenaquinone 7 [cytosol] <-> NAD [cytosol] + 4 H+ [extracellular space] + methymenaquinol 7 [cytosol]
   Genes: NP_415139.2

11. Ubiquinol:ferricytochrome-c oxidoreductase, EC 7.1.1.8
   2 Cytochrome c3+ + QH2 -> 2 H+ + 2 Cytochrome c2+ + Q  (cytosol)
   Genes: NP_416708.1 or NP_416709.1

12. NADH:ubiquinone oxidoreductase, EC 1.6.5.9
   H+ + NADH + Q -> NAD + QH2  (cytosol)
   Genes: (NP_416780.1 and NP_416781.1 and NP_416783.1 and (NP_416784.1 or NP_416791.3) and NP_416785.1 and NP_416786.4 and NP_416787.1 and NP_416788.1 and NP_416789.2 and NP_416790.1) or NP_415139.2

13. fumarate reductase, EC 1.3.5.1
   Fumarate + Menaquinol 8 -> Succinate + Menaquinone 8  (cytosol)
   Genes: (NP_415251.1 or NP_417069.1 or NP_418577.1 or NP_418578.1) and NP_418575.1 and NP_418576.1

14. fumarate reductase complex (i.e. FRD, involved in anaerobic respiration, repressed in aerobic respiration), EC 1.3.5.1
   Succinate + Ubiquinone-8 -> Fumarate + Ubiquinol-8  (cytosol)
   Genes: (NP_415251.1 or NP_417069.1 or NP_418577.1 or NP_418578.1) and NP_418575.1 and NP_418576.1

15. fumarate reductase, EC 1.3.5.1
   Fumarate + 2-Demethylmenaquinol 8 -> Succinate + 2-Demethylmenaquinone 8  (cytosol)
   Genes: (NP_415251.1 or NP_417069.1 or NP_418577.1 or NP_418578.1) and NP_418575.1 and NP_418576.1

16. Succinic dehydrogenase, EC 1.3.5.1
   Succinate + Ubiquinone-6 -> Fumarate + Ubiquinol-6  (cytosol)
   Genes: (NP_415251.1 or NP_417069.1 or NP_418577.1 or NP_418578.1) and NP_418575.1 and NP_418576.1

17. fumarate reductase, EC 1.3.5.1
   Fumarate + Menaquinol6 -> Succinate + Menaquinone6  (cytosol)
   Genes: (NP_415251.1 or NP_417069.1 or NP_418577.1 or NP_418578.1) and NP_418575.1 and NP_418576.1

18. succinate dehydrogenase (menaquinol 7:0 proton), EC 1.3.5.1
   Fumarate [cytosol] + mql7 [extracellular space] <-> Succinate [cytosol] + Menaquinone 7 [extracellular space]
   Genes: (NP_415251.1 or NP_417069.1 or NP_418577.1 or NP_418578.1) and NP_418575.1 and NP_418576.1

19. succinate dehydrogenase (methylmenaquinol 7: 0proton), EC 1.3.5.1
   Fumarate [cytosol] + methymenaquinol 7 [extracellular space] -> Succinate [cytosol] + methylmenaquinone 7 [extracellular space]
   Genes: (NP_415251.1 or NP_417069.1 or NP_418577.1 or NP_418578.1) and NP_418575.1 and NP_418576.1

20. quinone reductase, EC 7.1.1.2
   H+ + NADH + 2-Demethylmenaquinone 8 -> NAD + 2-Demethylmenaquinol 8  (cytosol)
   Genes: NP_414588.1 or NP_415139.2 or NP_415524.1 or NP_417810.1 or NP_418169.1 or NP_418632.1

21. NADH dehydrogenase (demethylmenaquinone-8 & 3 protons) (periplasm), EC 7.1.1.2
   NAD [cytosol] + 3 H+ [extracellular space] + 2-Demethylmenaquinol 8 [cytosol] -> 4 H+ [cytosol] + NADH [cytosol] + 2-Demethylmenaquinone 8 [cytosol]
   Genes: NP_415139.2

22. NADH dehydrogenase (demethylmenaquinone-8 & 2.8 protons), EC 7.1.1.2
   3.8 H+ [cytosol] + NADH [cytosol] + 2-Demethylmenaquinone 8 [cytosol] -> NAD [cytosol] + 2.8 H+ [extracellular space] + 2-Demethylmenaquinol 8 [cytosol]
   Genes: NP_415139.2

23. NADH dehydrogenase (menaquinone-8 & 0 protons), EC 7.1.1.2
   H+ + NADH + Menaquinone 8 -> NAD + Menaquinol 8  (cytosol)
   Genes: NP_415139.2

24. NADH dehydrogenase (menaquinone-8 & 3 protons) (periplasm), EC 7.1.1.2
   NAD [cytosol] + 3 H+ [extracellular space] + Menaquinol 8 [cytosol] -> 4 H+ [cytosol] + NADH [cytosol] + Menaquinone 8 [cytosol]
   Genes: NP_415139.2

25. NADH dehydrogenase (menaquinone-8 & 2 protons), EC 7.1.1.2
   3 H+ [cytosol] + NADH [cytosol] + Menaquinone 8 [cytosol] -> NAD [cytosol] + 2 H+ [extracellular space] + Menaquinol 8 [cytosol]
   Genes: NP_415139.2

Genes: NP_414588.1, NP_415139.2, NP_415524.1, NP_417810.1, NP_418169.1, NP_418632.1, NP_416708.1, NP_416709.1, NP_416780.1, NP_416781.1, NP_416783.1, NP_416784.1, NP_416791.3, NP_416785.1, NP_416786.4, NP_416787.1, NP_416788.1, NP_416789.2, NP_416790.1, NP_415251.1, NP_417069.1, NP_418577.1, NP_418578.1, NP_418575.1, NP_418576.1